# Carotenoid biosynthesis - Candidatus Filomicrobium marinum W
KEGG pathway fil00906
Organism: Candidatus Filomicrobium marinum W (Prokaryotes > Bacteria > Alphaproteobacteria > Filomicrobium)
The steps and any description are KEGG's general ones. This genome's genes are matched to them by orthology.
Class: Metabolism > Metabolism of terpenoids and polyketides

[Reactions]
- Geranylgeranyl diphosphate => Prephytoene diphosphate. 2 Geranylgeranyl diphosphate <=> Diphosphate + Prephytoene diphosphate (R02065, EC 2.5.1.32). Catalysed by 15-cis-phytoene synthase: BN1229_v1_3301.
- Prephytoene diphosphate => 15-cis-Phytoene. Prephytoene diphosphate <=> Diphosphate + 15-cis-Phytoene (R04218, EC 2.5.1.32). Catalysed by 15-cis-phytoene synthase: BN1229_v1_3301.
- Prephytoene diphosphate => 15-cis-Phytoene. Prephytoene diphosphate <=> all-trans-Phytoene + Diphosphate (R07270, EC 2.5.1.32). Catalysed by 15-cis-phytoene synthase: BN1229_v1_3301.
